One subsystem of ecModel (SysBioChalmers/EnzymeConstrained_humanModels), a genome-scale metabolic model of Homo sapiens: 219 reactions and 14 genes (part 1 of 2).

- CMP-N-acetylneuraminate + l2fn2m2masn => pmet_HMR_7335 in the Golgi apparatus. (arm), encoded by ST3GAL4 or ST3GAL3.
- 0.00047081 prot_Q11206 [extracellular] + pmet_HMR_7335 [Golgi apparatus] => CMP [Golgi apparatus] + H+ [Golgi apparatus] + keratan sulfate I biosynthesis, precursor 1 [Golgi apparatus]. (No1), encoded by ST3GAL4.
- keratan sulfate I biosynthesis, precursor 1 + UDP-N-acetylglucosamine => pmet_HMR_7336 in the Golgi apparatus. (arm), encoded by B3GNT2 or B4GAT1 or QTGAL or B3GNT3.
- 0.0015694 prot_Q9NY97 [extracellular] + pmet_HMR_7336 [Golgi apparatus] => H+ [Golgi apparatus] + keratan sulfate I biosynthesis, precursor 2 [Golgi apparatus] + UDP [Golgi apparatus]. (No1), encoded by B3GNT2.
- keratan sulfate I biosynthesis, precursor 2 + UDP-galactose => pmet_HMR_7337 in the Golgi apparatus. (arm), encoded by B4GALT1 or B4GALT2 or B4GALT5 or B4GALT3.
- 5.4616e-08 prot_P15291 [extracellular] + pmet_HMR_7337 [Golgi apparatus] => H+ [Golgi apparatus] + keratan sulfate I biosynthesis, precursor 3 [Golgi apparatus] + UDP [Golgi apparatus]. (No1), encoded by B4GALT1.
- keratan sulfate I biosynthesis, precursor 3 + UDP-N-acetylglucosamine => pmet_HMR_7338 in the Golgi apparatus. (arm), encoded by B3GNT2 or B4GAT1 or QTGAL or B3GNT3.
- 0.0015694 prot_Q9NY97 [extracellular] + pmet_HMR_7338 [Golgi apparatus] => H+ [Golgi apparatus] + keratan sulfate I biosynthesis, precursor 4 [Golgi apparatus] + UDP [Golgi apparatus]. (No1), encoded by B3GNT2.
- keratan sulfate I biosynthesis, precursor 4 [Golgi apparatus] + PAPS [Golgi apparatus] + 0.00053419 prot_Q9GZS9 [extracellular] => H+ [Golgi apparatus] + keratan sulfate I biosynthesis, precursor 5 [Golgi apparatus] + PAP [Golgi apparatus]. (No1), encoded by CHST5.
- keratan sulfate I biosynthesis, precursor 5 + UDP-galactose => pmet_HMR_7340 in the Golgi apparatus. (arm), encoded by B4GALT1 or B4GALT2 or B4GALT5 or B4GALT3.
- 5.4616e-08 prot_P15291 [extracellular] + pmet_HMR_7340 [Golgi apparatus] => H+ [Golgi apparatus] + keratan sulfate I biosynthesis, precursor 6 [Golgi apparatus] + UDP [Golgi apparatus]. (No1), encoded by B4GALT1.
- keratan sulfate I biosynthesis, precursor 6 + UDP-N-acetylglucosamine => pmet_HMR_7341 in the Golgi apparatus. (arm), encoded by B3GNT2 or B4GAT1 or QTGAL or B3GNT3.
- 0.0015694 prot_Q9NY97 [extracellular] + pmet_HMR_7341 [Golgi apparatus] => H+ [Golgi apparatus] + keratan sulfate I biosynthesis, precursor 7 [Golgi apparatus] + UDP [Golgi apparatus]. (No1), encoded by B3GNT2.
- keratan sulfate I biosynthesis, precursor 7 [Golgi apparatus] + PAPS [Golgi apparatus] + 0.00053419 prot_Q9GZS9 [extracellular] => H+ [Golgi apparatus] + keratan sulfate I biosynthesis, precursor 8 [Golgi apparatus] + PAP [Golgi apparatus]. (No1), encoded by CHST5.
- keratan sulfate I biosynthesis, precursor 8 + UDP-galactose => pmet_HMR_7343 in the Golgi apparatus. (arm), encoded by B4GALT1 or B4GALT2 or B4GALT5 or B4GALT3.
- 5.4616e-08 prot_P15291 [extracellular] + pmet_HMR_7343 [Golgi apparatus] => H+ [Golgi apparatus] + keratan sulfate I biosynthesis, precursor 9 [Golgi apparatus] + UDP [Golgi apparatus]. (No1), encoded by B4GALT1.
- keratan sulfate I biosynthesis, precursor 9 + UDP-N-acetylglucosamine => pmet_HMR_7344 in the Golgi apparatus. (arm), encoded by B3GNT2 or B4GAT1 or QTGAL or B3GNT3.
- 0.0015694 prot_Q9NY97 [extracellular] + pmet_HMR_7344 [Golgi apparatus] => H+ [Golgi apparatus] + keratan sulfate I biosynthesis, precursor 10 [Golgi apparatus] + UDP [Golgi apparatus]. (No1), encoded by B3GNT2.
- keratan sulfate I biosynthesis, precursor 10 [Golgi apparatus] + PAPS [Golgi apparatus] + 0.00053419 prot_Q9GZS9 [extracellular] => H+ [Golgi apparatus] + keratan sulfate I biosynthesis, precursor 11 [Golgi apparatus] + PAP [Golgi apparatus]. (No1), encoded by CHST5.
- keratan sulfate I biosynthesis, precursor 11 + UDP-galactose => pmet_HMR_7346 in the Golgi apparatus. (arm), encoded by B4GALT1 or B4GALT2 or B4GALT5 or B4GALT3.
- 5.4616e-08 prot_P15291 [extracellular] + pmet_HMR_7346 [Golgi apparatus] => H+ [Golgi apparatus] + keratan sulfate I biosynthesis, precursor 12 [Golgi apparatus] + UDP [Golgi apparatus]. (No1), encoded by B4GALT1.
- keratan sulfate I biosynthesis, precursor 12 + UDP-N-acetylglucosamine => pmet_HMR_7347 in the Golgi apparatus. (arm), encoded by B3GNT2 or B4GAT1 or QTGAL or B3GNT3.
- 0.0015694 prot_Q9NY97 [extracellular] + pmet_HMR_7347 [Golgi apparatus] => H+ [Golgi apparatus] + keratan sulfate I biosynthesis, precursor 13 [Golgi apparatus] + UDP [Golgi apparatus]. (No1), encoded by B3GNT2.
- keratan sulfate I biosynthesis, precursor 13 [Golgi apparatus] + PAPS [Golgi apparatus] + 0.00053419 prot_Q9GZS9 [extracellular] => H+ [Golgi apparatus] + keratan sulfate I biosynthesis, precursor 14 [Golgi apparatus] + PAP [Golgi apparatus]. (No1), encoded by CHST5.
- keratan sulfate I biosynthesis, precursor 14 + UDP-galactose => pmet_HMR_7349 in the Golgi apparatus. (arm), encoded by B4GALT1 or B4GALT2 or B4GALT5 or B4GALT3.
- 5.4616e-08 prot_P15291 [extracellular] + pmet_HMR_7349 [Golgi apparatus] => H+ [Golgi apparatus] + keratan sulfate I biosynthesis, precursor 15 [Golgi apparatus] + UDP [Golgi apparatus]. (No1), encoded by B4GALT1.
- keratan sulfate I biosynthesis, precursor 15 + UDP-N-acetylglucosamine => pmet_HMR_7350 in the Golgi apparatus. (arm), encoded by B3GNT2 or B4GAT1 or QTGAL or B3GNT3.
- 0.0015694 prot_Q9NY97 [extracellular] + pmet_HMR_7350 [Golgi apparatus] => H+ [Golgi apparatus] + keratan sulfate I biosynthesis, precursor 16 [Golgi apparatus] + UDP [Golgi apparatus]. (No1), encoded by B3GNT2.
- keratan sulfate I biosynthesis, precursor 16 [Golgi apparatus] + PAPS [Golgi apparatus] + 0.00053419 prot_Q9GZS9 [extracellular] => H+ [Golgi apparatus] + keratan sulfate I biosynthesis, precursor 17 [Golgi apparatus] + PAP [Golgi apparatus]. (No1), encoded by CHST5.
- keratan sulfate I biosynthesis, precursor 17 + UDP-galactose => pmet_HMR_7352 in the Golgi apparatus. (arm), encoded by B4GALT1 or B4GALT2 or B4GALT5 or B4GALT3.
- 5.4616e-08 prot_P15291 [extracellular] + pmet_HMR_7352 [Golgi apparatus] => H+ [Golgi apparatus] + keratan sulfate I biosynthesis, precursor 18 [Golgi apparatus] + UDP [Golgi apparatus]. (No1), encoded by B4GALT1.
- keratan sulfate I biosynthesis, precursor 18 + UDP-N-acetylglucosamine => pmet_HMR_7353 in the Golgi apparatus. (arm), encoded by B3GNT2 or B4GAT1 or QTGAL or B3GNT3.
- 0.0015694 prot_Q9NY97 [extracellular] + pmet_HMR_7353 [Golgi apparatus] => H+ [Golgi apparatus] + keratan sulfate I biosynthesis, precursor 19 [Golgi apparatus] + UDP [Golgi apparatus]. (No1), encoded by B3GNT2.
- keratan sulfate I biosynthesis, precursor 19 [Golgi apparatus] + PAPS [Golgi apparatus] + 0.00053419 prot_Q9GZS9 [extracellular] => H+ [Golgi apparatus] + keratan sulfate I biosynthesis, precursor 20 [Golgi apparatus] + PAP [Golgi apparatus]. (No1), encoded by CHST5.
- keratan sulfate I biosynthesis, precursor 20 + UDP-galactose => pmet_HMR_7355 in the Golgi apparatus. (arm), encoded by B4GALT1 or B4GALT2 or B4GALT5 or B4GALT3.
- 5.4616e-08 prot_P15291 [extracellular] + pmet_HMR_7355 [Golgi apparatus] => H+ [Golgi apparatus] + keratan sulfate I biosynthesis, precursor 21 [Golgi apparatus] + UDP [Golgi apparatus]. (No1), encoded by B4GALT1.
- keratan sulfate I biosynthesis, precursor 21 + UDP-N-acetylglucosamine => pmet_HMR_7356 in the Golgi apparatus. (arm), encoded by B3GNT2 or B4GAT1 or QTGAL or B3GNT3.
- 0.0015694 prot_Q9NY97 [extracellular] + pmet_HMR_7356 [Golgi apparatus] => H+ [Golgi apparatus] + keratan sulfate I biosynthesis, precursor 22 [Golgi apparatus] + UDP [Golgi apparatus]. (No1), encoded by B3GNT2.
- keratan sulfate I biosynthesis, precursor 22 [Golgi apparatus] + PAPS [Golgi apparatus] + 0.00053419 prot_Q9GZS9 [extracellular] => H+ [Golgi apparatus] + keratan sulfate I biosynthesis, precursor 23 [Golgi apparatus] + PAP [Golgi apparatus]. (No1), encoded by CHST5.
- keratan sulfate I biosynthesis, precursor 23 + UDP-galactose => pmet_HMR_7358 in the Golgi apparatus. (arm), encoded by B4GALT1 or B4GALT2 or B4GALT5 or B4GALT3.
- 5.4616e-08 prot_P15291 [extracellular] + pmet_HMR_7358 [Golgi apparatus] => H+ [Golgi apparatus] + keratan sulfate I biosynthesis, precursor 24 [Golgi apparatus] + UDP [Golgi apparatus]. (No1), encoded by B4GALT1.
- keratan sulfate I biosynthesis, precursor 24 + UDP-N-acetylglucosamine => pmet_HMR_7359 in the Golgi apparatus. (arm), encoded by B3GNT2 or B4GAT1 or QTGAL or B3GNT3.
- 0.0015694 prot_Q9NY97 [extracellular] + pmet_HMR_7359 [Golgi apparatus] => H+ [Golgi apparatus] + keratan sulfate I biosynthesis, precursor 25 [Golgi apparatus] + UDP [Golgi apparatus]. (No1), encoded by B3GNT2.
- keratan sulfate I biosynthesis, precursor 25 [Golgi apparatus] + PAPS [Golgi apparatus] + 0.00053419 prot_Q9GZS9 [extracellular] => H+ [Golgi apparatus] + keratan sulfate I biosynthesis, precursor 26 [Golgi apparatus] + PAP [Golgi apparatus]. (No1), encoded by CHST5.
- keratan sulfate I biosynthesis, precursor 26 + UDP-galactose => pmet_HMR_7361 in the Golgi apparatus. (arm), encoded by B4GALT1 or B4GALT2 or B4GALT5 or B4GALT3.
- 5.4616e-08 prot_P15291 [extracellular] + pmet_HMR_7361 [Golgi apparatus] => H+ [Golgi apparatus] + keratan sulfate I biosynthesis, precursor 27 [Golgi apparatus] + UDP [Golgi apparatus]. (No1), encoded by B4GALT1.
- keratan sulfate I biosynthesis, precursor 27 + UDP-N-acetylglucosamine => pmet_HMR_7362 in the Golgi apparatus. (arm), encoded by B3GNT2 or B4GAT1 or QTGAL or B3GNT3.
- 0.0015694 prot_Q9NY97 [extracellular] + pmet_HMR_7362 [Golgi apparatus] => H+ [Golgi apparatus] + keratan sulfate I biosynthesis, precursor 28 [Golgi apparatus] + UDP [Golgi apparatus]. (No1), encoded by B3GNT2.
- keratan sulfate I biosynthesis, precursor 28 [Golgi apparatus] + PAPS [Golgi apparatus] + 0.00053419 prot_Q9GZS9 [extracellular] => H+ [Golgi apparatus] + keratan sulfate I biosynthesis, precursor 29 [Golgi apparatus] + PAP [Golgi apparatus]. (No1), encoded by CHST5.
- keratan sulfate I biosynthesis, precursor 29 + UDP-galactose => pmet_HMR_7364 in the Golgi apparatus. (arm), encoded by B4GALT1 or B4GALT2 or B4GALT5 or B4GALT3.
- 5.4616e-08 prot_P15291 [extracellular] + pmet_HMR_7364 [Golgi apparatus] => H+ [Golgi apparatus] + keratan sulfate I biosynthesis, precursor 30 [Golgi apparatus] + UDP [Golgi apparatus]. (No1), encoded by B4GALT1.
- keratan sulfate I biosynthesis, precursor 30 + UDP-N-acetylglucosamine => pmet_HMR_7365 in the Golgi apparatus. (arm), encoded by B3GNT2 or B4GAT1 or QTGAL or B3GNT3.
- 0.0015694 prot_Q9NY97 [extracellular] + pmet_HMR_7365 [Golgi apparatus] => H+ [Golgi apparatus] + keratan sulfate I biosynthesis, precursor 31 [Golgi apparatus] + UDP [Golgi apparatus]. (No1), encoded by B3GNT2.
- keratan sulfate I biosynthesis, precursor 31 [Golgi apparatus] + PAPS [Golgi apparatus] + 0.00053419 prot_Q9GZS9 [extracellular] => H+ [Golgi apparatus] + keratan sulfate I biosynthesis, precursor 32 [Golgi apparatus] + PAP [Golgi apparatus]. (No1), encoded by CHST5.
- keratan sulfate I biosynthesis, precursor 32 + UDP-galactose => pmet_HMR_7367 in the Golgi apparatus. (arm), encoded by B4GALT1 or B4GALT2 or B4GALT5 or B4GALT3.
- 5.4616e-08 prot_P15291 [extracellular] + pmet_HMR_7367 [Golgi apparatus] => H+ [Golgi apparatus] + keratan sulfate I biosynthesis, precursor 33 [Golgi apparatus] + UDP [Golgi apparatus]. (No1), encoded by B4GALT1.
- keratan sulfate I biosynthesis, precursor 33 + UDP-N-acetylglucosamine => pmet_HMR_7368 in the Golgi apparatus. (arm), encoded by B3GNT2 or B4GAT1 or QTGAL or B3GNT3.
- 0.0015694 prot_Q9NY97 [extracellular] + pmet_HMR_7368 [Golgi apparatus] => H+ [Golgi apparatus] + keratan sulfate I biosynthesis, precursor 34 [Golgi apparatus] + UDP [Golgi apparatus]. (No1), encoded by B3GNT2.
- keratan sulfate I biosynthesis, precursor 34 [Golgi apparatus] + PAPS [Golgi apparatus] + 0.00053419 prot_Q9GZS9 [extracellular] => H+ [Golgi apparatus] + keratan sulfate I biosynthesis, precursor 35 [Golgi apparatus] + PAP [Golgi apparatus]. (No1), encoded by CHST5.
- keratan sulfate I biosynthesis, precursor 35 + UDP-galactose => pmet_HMR_7370 in the Golgi apparatus. (arm), encoded by B4GALT1 or B4GALT2 or B4GALT5 or B4GALT3.
- 5.4616e-08 prot_P15291 [extracellular] + pmet_HMR_7370 [Golgi apparatus] => H+ [Golgi apparatus] + keratan sulfate I biosynthesis, precursor 36 [Golgi apparatus] + UDP [Golgi apparatus]. (No1), encoded by B4GALT1.
- keratan sulfate I biosynthesis, precursor 36 [Golgi apparatus] + PAPS [Golgi apparatus] + 1.0769 prot_Q7LGC8 [extracellular] => H+ [Golgi apparatus] + keratan sulfate I [Golgi apparatus] + PAP [Golgi apparatus]. (No1), encoded by CHST3.
- 5.4616e-08 prot_O60909 [extracellular] + pmet_HMR_7370 [Golgi apparatus] => H+ [Golgi apparatus] + keratan sulfate I biosynthesis, precursor 36 [Golgi apparatus] + UDP [Golgi apparatus]. (No2), encoded by B4GALT2.
- 5.4616e-08 prot_O43286 [extracellular] + pmet_HMR_7370 [Golgi apparatus] => H+ [Golgi apparatus] + keratan sulfate I biosynthesis, precursor 36 [Golgi apparatus] + UDP [Golgi apparatus]. (No3), encoded by B4GALT5.
- 5.4616e-08 prot_O60512 [extracellular] + pmet_HMR_7370 [Golgi apparatus] => H+ [Golgi apparatus] + keratan sulfate I biosynthesis, precursor 36 [Golgi apparatus] + UDP [Golgi apparatus]. (No4), encoded by B4GALT3.
- 0.00029869 prot_O43505 [extracellular] + pmet_HMR_7368 [Golgi apparatus] => H+ [Golgi apparatus] + keratan sulfate I biosynthesis, precursor 34 [Golgi apparatus] + UDP [Golgi apparatus]. (No2), encoded by B4GAT1.
- 0.00029869 prot_Q67FW5 [extracellular] + pmet_HMR_7368 [Golgi apparatus] => H+ [Golgi apparatus] + keratan sulfate I biosynthesis, precursor 34 [Golgi apparatus] + UDP [Golgi apparatus]. (No3), encoded by QTGAL.
- 0.0015694 prot_Q9Y2A9 [extracellular] + pmet_HMR_7368 [Golgi apparatus] => H+ [Golgi apparatus] + keratan sulfate I biosynthesis, precursor 34 [Golgi apparatus] + UDP [Golgi apparatus]. (No4), encoded by B3GNT3.
- 5.4616e-08 prot_O60909 [extracellular] + pmet_HMR_7367 [Golgi apparatus] => H+ [Golgi apparatus] + keratan sulfate I biosynthesis, precursor 33 [Golgi apparatus] + UDP [Golgi apparatus]. (No2), encoded by B4GALT2.
- 5.4616e-08 prot_O43286 [extracellular] + pmet_HMR_7367 [Golgi apparatus] => H+ [Golgi apparatus] + keratan sulfate I biosynthesis, precursor 33 [Golgi apparatus] + UDP [Golgi apparatus]. (No3), encoded by B4GALT5.
- 5.4616e-08 prot_O60512 [extracellular] + pmet_HMR_7367 [Golgi apparatus] => H+ [Golgi apparatus] + keratan sulfate I biosynthesis, precursor 33 [Golgi apparatus] + UDP [Golgi apparatus]. (No4), encoded by B4GALT3.
- 0.00029869 prot_O43505 [extracellular] + pmet_HMR_7365 [Golgi apparatus] => H+ [Golgi apparatus] + keratan sulfate I biosynthesis, precursor 31 [Golgi apparatus] + UDP [Golgi apparatus]. (No2), encoded by B4GAT1.
- 0.00029869 prot_Q67FW5 [extracellular] + pmet_HMR_7365 [Golgi apparatus] => H+ [Golgi apparatus] + keratan sulfate I biosynthesis, precursor 31 [Golgi apparatus] + UDP [Golgi apparatus]. (No3), encoded by QTGAL.
- 0.0015694 prot_Q9Y2A9 [extracellular] + pmet_HMR_7365 [Golgi apparatus] => H+ [Golgi apparatus] + keratan sulfate I biosynthesis, precursor 31 [Golgi apparatus] + UDP [Golgi apparatus]. (No4), encoded by B3GNT3.
- 5.4616e-08 prot_O60909 [extracellular] + pmet_HMR_7364 [Golgi apparatus] => H+ [Golgi apparatus] + keratan sulfate I biosynthesis, precursor 30 [Golgi apparatus] + UDP [Golgi apparatus]. (No2), encoded by B4GALT2.
- 5.4616e-08 prot_O43286 [extracellular] + pmet_HMR_7364 [Golgi apparatus] => H+ [Golgi apparatus] + keratan sulfate I biosynthesis, precursor 30 [Golgi apparatus] + UDP [Golgi apparatus]. (No3), encoded by B4GALT5.
- 5.4616e-08 prot_O60512 [extracellular] + pmet_HMR_7364 [Golgi apparatus] => H+ [Golgi apparatus] + keratan sulfate I biosynthesis, precursor 30 [Golgi apparatus] + UDP [Golgi apparatus]. (No4), encoded by B4GALT3.
- 0.00029869 prot_O43505 [extracellular] + pmet_HMR_7362 [Golgi apparatus] => H+ [Golgi apparatus] + keratan sulfate I biosynthesis, precursor 28 [Golgi apparatus] + UDP [Golgi apparatus]. (No2), encoded by B4GAT1.
- 0.00029869 prot_Q67FW5 [extracellular] + pmet_HMR_7362 [Golgi apparatus] => H+ [Golgi apparatus] + keratan sulfate I biosynthesis, precursor 28 [Golgi apparatus] + UDP [Golgi apparatus]. (No3), encoded by QTGAL.
- 0.0015694 prot_Q9Y2A9 [extracellular] + pmet_HMR_7362 [Golgi apparatus] => H+ [Golgi apparatus] + keratan sulfate I biosynthesis, precursor 28 [Golgi apparatus] + UDP [Golgi apparatus]. (No4), encoded by B3GNT3.
- 5.4616e-08 prot_O60909 [extracellular] + pmet_HMR_7361 [Golgi apparatus] => H+ [Golgi apparatus] + keratan sulfate I biosynthesis, precursor 27 [Golgi apparatus] + UDP [Golgi apparatus]. (No2), encoded by B4GALT2.
- 5.4616e-08 prot_O43286 [extracellular] + pmet_HMR_7361 [Golgi apparatus] => H+ [Golgi apparatus] + keratan sulfate I biosynthesis, precursor 27 [Golgi apparatus] + UDP [Golgi apparatus]. (No3), encoded by B4GALT5.
- 5.4616e-08 prot_O60512 [extracellular] + pmet_HMR_7361 [Golgi apparatus] => H+ [Golgi apparatus] + keratan sulfate I biosynthesis, precursor 27 [Golgi apparatus] + UDP [Golgi apparatus]. (No4), encoded by B4GALT3.
- 0.00029869 prot_O43505 [extracellular] + pmet_HMR_7359 [Golgi apparatus] => H+ [Golgi apparatus] + keratan sulfate I biosynthesis, precursor 25 [Golgi apparatus] + UDP [Golgi apparatus]. (No2), encoded by B4GAT1.
- 0.00029869 prot_Q67FW5 [extracellular] + pmet_HMR_7359 [Golgi apparatus] => H+ [Golgi apparatus] + keratan sulfate I biosynthesis, precursor 25 [Golgi apparatus] + UDP [Golgi apparatus]. (No3), encoded by QTGAL.
- 0.0015694 prot_Q9Y2A9 [extracellular] + pmet_HMR_7359 [Golgi apparatus] => H+ [Golgi apparatus] + keratan sulfate I biosynthesis, precursor 25 [Golgi apparatus] + UDP [Golgi apparatus]. (No4), encoded by B3GNT3.
- 5.4616e-08 prot_O60909 [extracellular] + pmet_HMR_7358 [Golgi apparatus] => H+ [Golgi apparatus] + keratan sulfate I biosynthesis, precursor 24 [Golgi apparatus] + UDP [Golgi apparatus]. (No2), encoded by B4GALT2.
- 5.4616e-08 prot_O43286 [extracellular] + pmet_HMR_7358 [Golgi apparatus] => H+ [Golgi apparatus] + keratan sulfate I biosynthesis, precursor 24 [Golgi apparatus] + UDP [Golgi apparatus]. (No3), encoded by B4GALT5.
- 5.4616e-08 prot_O60512 [extracellular] + pmet_HMR_7358 [Golgi apparatus] => H+ [Golgi apparatus] + keratan sulfate I biosynthesis, precursor 24 [Golgi apparatus] + UDP [Golgi apparatus]. (No4), encoded by B4GALT3.
- 0.00029869 prot_O43505 [extracellular] + pmet_HMR_7356 [Golgi apparatus] => H+ [Golgi apparatus] + keratan sulfate I biosynthesis, precursor 22 [Golgi apparatus] + UDP [Golgi apparatus]. (No2), encoded by B4GAT1.
- 0.00029869 prot_Q67FW5 [extracellular] + pmet_HMR_7356 [Golgi apparatus] => H+ [Golgi apparatus] + keratan sulfate I biosynthesis, precursor 22 [Golgi apparatus] + UDP [Golgi apparatus]. (No3), encoded by QTGAL.
- 0.0015694 prot_Q9Y2A9 [extracellular] + pmet_HMR_7356 [Golgi apparatus] => H+ [Golgi apparatus] + keratan sulfate I biosynthesis, precursor 22 [Golgi apparatus] + UDP [Golgi apparatus]. (No4), encoded by B3GNT3.
- 5.4616e-08 prot_O60909 [extracellular] + pmet_HMR_7355 [Golgi apparatus] => H+ [Golgi apparatus] + keratan sulfate I biosynthesis, precursor 21 [Golgi apparatus] + UDP [Golgi apparatus]. (No2), encoded by B4GALT2.
- 5.4616e-08 prot_O43286 [extracellular] + pmet_HMR_7355 [Golgi apparatus] => H+ [Golgi apparatus] + keratan sulfate I biosynthesis, precursor 21 [Golgi apparatus] + UDP [Golgi apparatus]. (No3), encoded by B4GALT5.
- 5.4616e-08 prot_O60512 [extracellular] + pmet_HMR_7355 [Golgi apparatus] => H+ [Golgi apparatus] + keratan sulfate I biosynthesis, precursor 21 [Golgi apparatus] + UDP [Golgi apparatus]. (No4), encoded by B4GALT3.
- 0.00029869 prot_O43505 [extracellular] + pmet_HMR_7353 [Golgi apparatus] => H+ [Golgi apparatus] + keratan sulfate I biosynthesis, precursor 19 [Golgi apparatus] + UDP [Golgi apparatus]. (No2), encoded by B4GAT1.
- 0.00029869 prot_Q67FW5 [extracellular] + pmet_HMR_7353 [Golgi apparatus] => H+ [Golgi apparatus] + keratan sulfate I biosynthesis, precursor 19 [Golgi apparatus] + UDP [Golgi apparatus]. (No3), encoded by QTGAL.
- 0.0015694 prot_Q9Y2A9 [extracellular] + pmet_HMR_7353 [Golgi apparatus] => H+ [Golgi apparatus] + keratan sulfate I biosynthesis, precursor 19 [Golgi apparatus] + UDP [Golgi apparatus]. (No4), encoded by B3GNT3.
- 5.4616e-08 prot_O60909 [extracellular] + pmet_HMR_7352 [Golgi apparatus] => H+ [Golgi apparatus] + keratan sulfate I biosynthesis, precursor 18 [Golgi apparatus] + UDP [Golgi apparatus]. (No2), encoded by B4GALT2.
- 5.4616e-08 prot_O43286 [extracellular] + pmet_HMR_7352 [Golgi apparatus] => H+ [Golgi apparatus] + keratan sulfate I biosynthesis, precursor 18 [Golgi apparatus] + UDP [Golgi apparatus]. (No3), encoded by B4GALT5.
- 5.4616e-08 prot_O60512 [extracellular] + pmet_HMR_7352 [Golgi apparatus] => H+ [Golgi apparatus] + keratan sulfate I biosynthesis, precursor 18 [Golgi apparatus] + UDP [Golgi apparatus]. (No4), encoded by B4GALT3.
- 0.00029869 prot_O43505 [extracellular] + pmet_HMR_7350 [Golgi apparatus] => H+ [Golgi apparatus] + keratan sulfate I biosynthesis, precursor 16 [Golgi apparatus] + UDP [Golgi apparatus]. (No2), encoded by B4GAT1.
- 0.00029869 prot_Q67FW5 [extracellular] + pmet_HMR_7350 [Golgi apparatus] => H+ [Golgi apparatus] + keratan sulfate I biosynthesis, precursor 16 [Golgi apparatus] + UDP [Golgi apparatus]. (No3), encoded by QTGAL.
- 0.0015694 prot_Q9Y2A9 [extracellular] + pmet_HMR_7350 [Golgi apparatus] => H+ [Golgi apparatus] + keratan sulfate I biosynthesis, precursor 16 [Golgi apparatus] + UDP [Golgi apparatus]. (No4), encoded by B3GNT3.
- 5.4616e-08 prot_O60909 [extracellular] + pmet_HMR_7349 [Golgi apparatus] => H+ [Golgi apparatus] + keratan sulfate I biosynthesis, precursor 15 [Golgi apparatus] + UDP [Golgi apparatus]. (No2), encoded by B4GALT2.
- 5.4616e-08 prot_O43286 [extracellular] + pmet_HMR_7349 [Golgi apparatus] => H+ [Golgi apparatus] + keratan sulfate I biosynthesis, precursor 15 [Golgi apparatus] + UDP [Golgi apparatus]. (No3), encoded by B4GALT5.
- 5.4616e-08 prot_O60512 [extracellular] + pmet_HMR_7349 [Golgi apparatus] => H+ [Golgi apparatus] + keratan sulfate I biosynthesis, precursor 15 [Golgi apparatus] + UDP [Golgi apparatus]. (No4), encoded by B4GALT3.
- 0.00029869 prot_O43505 [extracellular] + pmet_HMR_7347 [Golgi apparatus] => H+ [Golgi apparatus] + keratan sulfate I biosynthesis, precursor 13 [Golgi apparatus] + UDP [Golgi apparatus]. (No2), encoded by B4GAT1.
- 0.00029869 prot_Q67FW5 [extracellular] + pmet_HMR_7347 [Golgi apparatus] => H+ [Golgi apparatus] + keratan sulfate I biosynthesis, precursor 13 [Golgi apparatus] + UDP [Golgi apparatus]. (No3), encoded by QTGAL.
- 0.0015694 prot_Q9Y2A9 [extracellular] + pmet_HMR_7347 [Golgi apparatus] => H+ [Golgi apparatus] + keratan sulfate I biosynthesis, precursor 13 [Golgi apparatus] + UDP [Golgi apparatus]. (No4), encoded by B3GNT3.
- 5.4616e-08 prot_O60909 [extracellular] + pmet_HMR_7346 [Golgi apparatus] => H+ [Golgi apparatus] + keratan sulfate I biosynthesis, precursor 12 [Golgi apparatus] + UDP [Golgi apparatus]. (No2), encoded by B4GALT2.
- 5.4616e-08 prot_O43286 [extracellular] + pmet_HMR_7346 [Golgi apparatus] => H+ [Golgi apparatus] + keratan sulfate I biosynthesis, precursor 12 [Golgi apparatus] + UDP [Golgi apparatus]. (No3), encoded by B4GALT5.

Subsystem: Keratan sulfate biosynthesis